Biotin metabolism - Francisella philomiragia subsp. philomiragia ATCC 25017
KEGG pathway fph00780
Organism: Francisella philomiragia subsp. philomiragia ATCC 25017 (Prokaryotes > Bacteria > other Gammaproteobacteria > Francisella)
The steps and any description are KEGG's general ones. This genome's genes are matched to them by orthology.
Class: Metabolism > Metabolism of cofactors and vitamins

Biotin (vitamin H or vitamin B7) is the essential cofactor of biotin-dependent carboxylases, such as pyruvate carboxylase and acetyl-CoA carboxylase. Mammals cannot synthesize biotin, while in bacteria, fungi, and plants it is synthesized from pimelate thioester through different pathways. In E. coli and many organisms, pimelate thioester is derived from malonyl-ACP. The pathway starts with the methylation to malonyl-ACP methyl ester, followed by the fatty acid chain elongation cycle to form pimeloyl-ACP methyl ester, which is then demethylated to form pimeloyl-ACP. Pimeloyl-ACP is converted to biotin through the final four steps in the biotin bicyclic ring assembly, which are conserved among biotin-producing organisms. In B. subtilis, biotin is derived from pimeloyl-ACP formed by oxidative cleavage of long-chain acyl-ACPs. Some bacteria synthesize biotin from pimeloyl-CoA derived from pimelate. Biotin is covalently attached to biotin-dependent carboxylase by biotin protein ligase, also known as holocarboxylase synthase in mammals, to form an active holocarboxylase. After degradation of the biotinylated carboxylase into biocytin, it is further degraded by biotinidase to release free biotin, which is recycled in holocarboxylase synthesis. Biotin is catabolized by beta-oxidation of the valeric acid side chain or oxidation of sulfur in the heterocyclic ring.

Pimeloyl-ACP biosynthesis, BioC-BioH pathway, malonyl-ACP => pimeloyl-ACP (module M00572, complete in this genome)
1) Malonyl-[acyl-carrier protein] => Malonyl-[acp] methyl ester. S-Adenosyl-L-methionine + Malonyl-[acyl-carrier protein] <=> S-Adenosyl-L-homocysteine + Malonyl-[acp] methyl ester (R09543, EC 2.1.1.197). Catalysed by malonyl-CoA O-methyltransferase: Fphi_0387, Fphi_1801.
2) Malonyl-[acp] methyl ester => 3-Ketoglutaryl-[acp] methyl ester. Malonyl-[acp] methyl ester + Malonyl-[acyl-carrier protein] <=> 3-Ketoglutaryl-[acp] methyl ester + CO2 + Acyl-carrier protein (R10115, EC 2.3.1.179, 2.3.1.41). Catalysed by 3-oxoacyl-[acyl-carrier-protein] synthase I: Fphi_1090; 3-oxoacyl-[acyl-carrier-protein] synthase II: Fphi_1093, Fphi_1347.
3) 3-Ketoglutaryl-[acp] methyl ester => 3-Hydroxyglutaryl-[acp] methyl ester. 3-Ketoglutaryl-[acp] methyl ester + NADPH + H+ <=> 3-Hydroxyglutaryl-[acp] methyl ester + NADP+ (R10116, EC 1.1.1.100). Catalysed by 3-oxoacyl-[acyl-carrier protein] reductase: Fphi_1092, Fphi_1349.
4) 3-Hydroxyglutaryl-[acp] methyl ester => Enoylglutaryl-[acp] methyl ester. 3-Hydroxyglutaryl-[acp] methyl ester <=> Enoylglutaryl-[acp] methyl ester + H2O (R10117, EC 4.2.1.59). Catalysed by 3-hydroxyacyl-[acyl-carrier-protein] dehydratase: Fphi_1199.
5) Enoylglutaryl-[acp] methyl ester => Glutaryl-[acp] methyl ester. Enoylglutaryl-[acp] methyl ester + NADPH + H+ <=> Glutaryl-[acp] methyl ester + NADP+ (R10118, EC 1.3.1.10). Catalysed by enoyl-[acyl-carrier protein] reductase I: Fphi_1460.
6) Glutaryl-[acp] methyl ester => 3-Ketopimeloyl-[acp] methyl ester. Glutaryl-[acp] methyl ester + Malonyl-[acyl-carrier protein] <=> 3-Ketopimeloyl-[acp] methyl ester + CO2 + Acyl-carrier protein (R10119, EC 2.3.1.179, 2.3.1.41). Catalysed by 3-oxoacyl-[acyl-carrier-protein] synthase I: Fphi_1090; 3-oxoacyl-[acyl-carrier-protein] synthase II: Fphi_1093, Fphi_1347.
7) 3-Ketopimeloyl-[acp] methyl ester => 3-Hydroxypimeloyl-[acp] methyl ester. 3-Ketopimeloyl-[acp] methyl ester + NADPH + H+ <=> 3-Hydroxypimeloyl-[acp] methyl ester + NADP+ (R10120, EC 1.1.1.100). Catalysed by 3-oxoacyl-[acyl-carrier protein] reductase: Fphi_1092, Fphi_1349.
8) 3-Hydroxypimeloyl-[acp] methyl ester => Enoylpimeloyl-[acp] methyl ester. 3-Hydroxypimeloyl-[acp] methyl ester <=> Enoylpimeloyl-[acp] methyl ester + H2O (R10121, EC 4.2.1.59). Catalysed by 3-hydroxyacyl-[acyl-carrier-protein] dehydratase: Fphi_1199.
9) Enoylpimeloyl-[acp] methyl ester => Pimeloyl-[acyl-carrier protein] methyl ester. Enoylpimeloyl-[acp] methyl ester + NADPH + H+ <=> Pimeloyl-[acyl-carrier protein] methyl ester + NADP+ (R10122, EC 1.3.1.10). Catalysed by enoyl-[acyl-carrier protein] reductase I: Fphi_1460.
10) Pimeloyl-[acyl-carrier protein] methyl ester => Pimeloyl-[acyl-carrier protein]. Pimeloyl-[acyl-carrier protein] methyl ester + H2O <=> Pimeloyl-[acyl-carrier protein] + Methanol (R09725, EC 3.1.1.85). Catalysed by pimeloyl-[acyl-carrier protein] methyl ester esterase: Fphi_1796.

Biotin biosynthesis, pimeloyl-ACP/CoA => biotin (module M00123, complete in this genome)
1) Pimeloyl-[acyl-carrier protein] => 8-Amino-7-oxononanoate. Pimeloyl-[acyl-carrier protein] + L-Alanine <=> 8-Amino-7-oxononanoate + Acyl-carrier protein + CO2 (R10124, EC 2.3.1.47). Catalysed by 8-amino-7-oxononanoate synthase: Fphi_1147, Fphi_1800.
2) New starting compound: Pimeloyl-CoA => 8-Amino-7-oxononanoate. Pimeloyl-CoA + L-Alanine <=> 8-Amino-7-oxononanoate + CoA + CO2 (R03210, EC 2.3.1.47). Catalysed by 8-amino-7-oxononanoate synthase: Fphi_1147, Fphi_1800.
3) 8-Amino-7-oxononanoate => 7,8-Diaminononanoate. S-Adenosyl-L-methionine + 8-Amino-7-oxononanoate <=> S-Adenosyl-4-methylthio-2-oxobutanoate + 7,8-Diaminononanoate (R03231, EC 2.6.1.62). Catalysed by adenosylmethionine---8-amino-7-oxononanoate aminotransferase: Fphi_1798.
4) 7,8-Diaminononanoate => Dethiobiotin. ATP + 7,8-Diaminononanoate + CO2 <=> ADP + Orthophosphate + Dethiobiotin (R03182, EC 6.3.3.3). Catalysed by dethiobiotin synthetase: Fphi_1803.
5) Dethiobiotin => Biotin. Dethiobiotin + Sulfur donor + 2 S-Adenosyl-L-methionine + 2 e- + 2 H+ <=> Biotin + 2 L-Methionine + 2 5'-Deoxyadenosine (R01078, EC 2.8.1.6). Catalysed by biotin synthase: Fphi_1799.

Further reactions
8-Amino-7-(carboxyamino)nonanoate => Dethiobiotin. 8-Amino-7-(carboxyamino)nonanoate + ATP <=> Dethiobiotin + ADP + Orthophosphate (R12934, EC 6.3.3.3). Catalysed by dethiobiotin synthetase: Fphi_1803.
Biotin => Biotinyl-5'-AMP. ATP + Biotin <=> Diphosphate + Biotinyl-5'-AMP (R01074, EC 6.3.4.15). Catalysed by BirA family transcriptional regulator, biotin operon repressor / biotin---[acetyl-CoA-carboxylase] ligase: Fphi_0269, Fphi_1802.
Biotinyl-5'-AMP => Holo-[carboxylase]. Biotinyl-5'-AMP + Apo-[carboxylase] <=> AMP + Holo-[carboxylase] (R05145, EC 6.3.4.15). Catalysed by BirA family transcriptional regulator, biotin operon repressor / biotin---[acetyl-CoA-carboxylase] ligase: Fphi_0269, Fphi_1802.

Other genes on the map
Fphi_1083: hypothetical protein

Modules complete in this genome
Biotin biosynthesis, pimeloyl-ACP/CoA => biotin (M00123)
Pimeloyl-ACP biosynthesis, BioC-BioH pathway, malonyl-ACP => pimeloyl-ACP (M00572)
